# Cardiolipin Biosynthesis CL(14:0/16:0/i-16:0/i-18:0) (SMP0274424)

Organism: Mus musculus
Category: Metabolite Pathway / Metabolic

## Summary
Cardiolipin (CL) is an important component of the inner mitochondrial membrane where it constitutes about 20% of the total lipid composition. It is essential for the optimal function of numerous enzymes that are involved in mitochondrial energy metabolism (Wikipedia). Cardiolipin biosynthesis occurs mainly in the mitochondria, but there also exists an alternative synthesis route for CDP-diacylglycerol that takes place in the endoplasmic reticulum. This second route may supplement this pathway. All membrane-localized enzymes are coloured dark green in the image. First, dihydroxyacetone phosphate (or glycerone phosphate) from glycolysis is used by the cytosolic enzyme glycerol-3-phosphate dehydrogenase [NAD(+)] to synthesize sn-glycerol 3-phosphate. Second, the mitochondrial outer membrane enzyme glycerol-3-phosphate acyltransferase esterifies an acyl-group to the sn-1 position of sn-glycerol 3-phosphate to form 1-acyl-sn-glycerol 3-phosphate (lysophosphatidic acid or LPA). Third, the enzyme 1-acyl-sn-glycerol-3-phosphate acyltransferase converts LPA into phosphatidic acid (PA or 1,2-diacyl-sn-glycerol 3-phosphate) by esterifying an acyl-group to the sn-2 position of the glycerol backbone. PA is then transferred to the inner mitochondrial membrane to continue cardiolipin synthesis. Fourth, magnesium-dependent phosphatidate cytidylyltransferase catalyzes the conversion of PA into CDP-diacylglycerol. Fifth, CDP-diacylglycerol--glycerol-3-phosphate 3-phosphatidyltransferase synthesizes phosphatidylglycerophosphate (PGP). Sixth, phosphatidylglycerophosphatase and protein-tyrosine phosphatase dephosphorylates PGP to form phosphatidylglycerol (PG). Last, cardiolipin synthase catalyzes the synthesis of cardiolipin by transferring a phosphatidyl group from a second CDP-diacylglycerol to PG. It requires a divalent metal cation cofactor.

## Proteins
Glycerol-3-phosphate dehydrogenase [NAD(+)], cytoplasmic (Gpd1, P13707); Glycerol-3-phosphate dehydrogenase [NAD(+)], cytoplasmic (Gpd1, Q5DTS5); 1-Acyl-sn-glycerol-3-phosphate acyltransferase epsilon (Agpat5, Q9D1E8); 1-acyl-sn-glycerol-3-phosphate acyltransferase epsilon (Agpat5, Q8CGN6); Phosphatidate cytidylyltransferase 2 (Cds2, Q99L43); Phosphatidate cytidylyltransferase 2 (Cds2, Q6NSU1); CDP-diacylglycerol--glycerol-3-phosphate 3-phosphatidyltransferase, mitochondrial (Pgs1, Q8BHF7); CDP-diacylglycerol--glycerol-3-phosphate 3-phosphatidyltransferase, mitochondrial (Pgs1, Q8R4R7); Phosphatidylglycerophosphatase and protein-tyrosine phosphatase 1 (Ptpmt1, Q66GT5); Phosphatidylglycerophosphatase and protein-tyrosine phosphatase 1 (Ptpmt1, Q9D622); Glycerol-3-phosphate acyltransferase; Cardiolipin synthase

## Genes in the diagram
Gpam, Crls1

## Metabolites
CDP-DG(14:0/16:0); CDP-DG(i-16:0/i-18:0); Coenzyme A; Cytidine monophosphate; Cytidine triphosphate; Dihydroxyacetone phosphate; Glycerol 3-phosphate; Hydrogen Ion; LysoPA(14:0/0:0); NAD; NADH; PA(14:0/16:0); PG(16:0/16:0); PGP(14:0/16:0); Phosphate; Pyrophosphate; Tetradecanoyl-CoA ; Water

## Reactions among these elements
1. Dihydroxyacetone phosphate + NADH => Glycerol 3-phosphate + NAD; catalysed by Glycerol-3-phosphate dehydrogenase [NAD(+)], cytoplasmic (Gpd1)
2. CDP-DG(14:0/16:0) + Glycerol 3-phosphate => PGP(14:0/16:0) + Cytidine monophosphate; catalysed by CDP-diacylglycerol--glycerol-3-phosphate 3-phosphatidyltransferase, mitochondrial
3. Tetradecanoyl-CoA  + Glycerol 3-phosphate => Coenzyme A + LysoPA(14:0/0:0); catalysed by Glycerol-3-phosphate acyltransferase (Gpam), glycerol-3-phosphate acyltransferase

## References
PMID 3027100, PMID 3755721, PMID 3015943, PMID 1721057, PMID 16682971, PMID 16141072